Path2Models BMID000000142790: Valine, leucine and isoleucine biosynthesis
Organism: Enterococcus faecium NRRL B-2354
9 reactions and 3 genes.
The model assigns no subsystems; reactions are grouped by the KEGG pathway of their KEGG reaction, so a group may be only a fragment of its pathway. Arrows are two-way because the pipeline did not curate directions.

reaction | equation | compartment | EC | gene rule | PMID
MNXR5342_i: L-Valine:pyruvate aminotransferase | 3-methyl-2-oxobutanoate + L-alanine zwitterion ⇌ L-valine zwitterion + pyruvate | intracellular | 2.6.1.66 | M7W_1679 or M7W_1802 | -
MNXR385_i: pyruvate:2-oxobutanoate acetaldehydetransferase (decarboxylating) | H(+) + 2-oxobutanoate + pyruvate ⇌ (S)-2-hydroxy-2-ethyl-3-oxobutanoate + CO(2) | intracellular | 2.2.1.6, 4.1.3.18 | M7W_1128 | -
MNXR392_i: pyruvate:pyruvate acetaldehydetransferase (decarboxylating) | H(+) + 2 pyruvate ⇌ CO(2) + 2-acetyllactate | intracellular | 2.2.1.6, 4.1.3.18 | M7W_1128 | -
MNXR32586_i: L-Valine:2-oxoglutarate aminotransferase | 3-methyl-2-oxobutanoate + L-glutamate ⇌ L-valine zwitterion + 2-oxoglutarate | intracellular | 2.6.1.42, 2.6.1.6 | M7W_1802 or M7W_1679 | -
MNXR31743_i: L-Isoleucine:2-oxoglutarate aminotransferase | 2-oxoglutarate + L-isoleucine zwitterion ⇌ (S)-3-methyl-2-oxovalerate + L-glutamate | intracellular | 2.6.1.42, 2.6.1.67 | M7W_1802 | -
MNXR14982_i: L-Isoleucine:NAD+ oxidoreductase(deaminating) | H2O + L-isoleucine zwitterion + NAD(+) ⇌ H(+) + NADH(2-) + NH4(+) + (S)-3-methyl-2-oxovalerate | intracellular | 1.4.1.9 | M7W_1802 | -
MNXR5732_i: L-leucine:NAD+ oxidoreductase (deaminating) | H(+) + NADH(2-) + NH4(+) + 4-methyl-2-oxopentanoate ⇌ L-leucine zwitterion + H2O + NAD(+) | intracellular | 1.4.1.9 | M7W_1802 | -
MNXR31792_i: L-Leucine:2-oxoglutarate aminotransferase | 4-methyl-2-oxopentanoate + L-glutamate ⇌ L-leucine zwitterion + 2-oxoglutarate | intracellular | 2.6.1.42, 2.6.1.6, 2.6.1.67 | M7W_1802 | -
MNXR14818_i: L-Valine:NAD+ oxidoreductase(deaminating) | H(+) + NADH(2-) + NH4(+) + 3-methyl-2-oxobutanoate ⇌ L-valine zwitterion + H2O + NAD(+) | intracellular | 1.4.1.23, 1.4.1.9 | M7W_1679 or M7W_1802 | -